# Cardiolipin Biosynthesis CL(12:0(3-OH)/15:0/12:0(3-OH)/15:0) (SMP0671003)

Organism: Escherichia coli (strain B / REL606)
Category: Metabolite Pathway / Metabolic
Propagated by homology from SMP0641373

## Summary
Phospholipids are membrane components in E. coli. The major phospholipids of E. coli are phosphatidylethanolamine, phosphatidylglycerol, and cardiolipin. All phospholipids contain sn-glycerol-3-phosphate esterified with fatty acids at the sn-1 and sn-2 positions. The reaction starts from a glycerone phosphate (dihydroxyacetone phosphate) produced in glycolysis. The glycerone phosphate is transformed into an sn-glycerol 3-phosphate (glycerol 3 phosphate) by NADPH-driven glycerol-3-phosphate dehydrogenase. sn-Glycerol 3-phosphate is transformed to a 1-acyl-sn-glycerol 3-phosphate (lysophosphatidic acid). This can be achieved by an sn-glycerol-3-phosphate acyltransferase that interacts either with a long-chain acyl-CoA or with an acyl-[acp]. The 1-acyl-sn-glycerol 3-phosphate is transformed into a 1,2-diacyl-sn-glycerol 3-phosphate (phosphatidic acid) through a 1-acylglycerol-3-phosphate O-acyltransferase. This compound is then converted into a CPD-diacylglycerol through a CTP phosphatidate cytididyltransferase. CPD-diacylglycerol can be transformed either into an L-1-phosphatidylserine or an L-1-phosphatidylglycerol-phosphate through a phosphatidylserine synthase or a phosphatidylglycerophosphate synthase, respectively. The L-1-phosphatidylserine transforms into L-1-phosphatidylethanolamine through a phosphatidylserine decarboxylase. On the other hand, L-1-phosphatidylglycerol-phosphate gets transformed into an L-1-phosphatidyl-glycerol through a phosphatidylglycerophosphatase. These 2 products combine to produce a cardiolipin and an ethanolamine. The L-1 phosphatidyl-glycerol can also interact with cardiolipin synthase resulting in a glycerol and a cardiolipin.